One subsystem of TRUNC_050 (petemeng/metagenomics-best-practices), a genome-scale metabolic model of an organism or community that the file does not name: 15 reactions and 3 genes.

1. rxn03391, EC 2.1.1.201
   S-Adenosyl-L-methionine + 2-Hexaprenyl-6-methoxy-1,4-benzoquinone => H+ + S-Adenosyl-homocysteine + 2-Hexaprenyl-3-methyl-6-methoxy-1,4-benzoquinone  (cytosol)
   Genes: TRUNC_050__k141_40894_32

2. S-adenosyl-L-methionine:3-(all-trans-octaprenyl)benzene-1,2-diol 2-O-methyltransferase, EC 2.1.1.222
   S-Adenosyl-L-methionine + 2-Octaprenyl-6-hydroxyphenol <=> H+ + S-Adenosyl-homocysteine + 2-Octaprenyl-6-methoxyphenol  (cytosol)
   Genes: TRUNC_050__k141_20443_12

3. S-adenosyl-L-methionine:2-nonaprenyl-3-methyl-5-hydroxy-6-methoxy-1,4-benzoquinone 3-O-methyltransferase, EC 2.1.1.64
   S-Adenosyl-L-methionine + 3-Demethylubiquinone-9 <=> S-Adenosyl-homocysteine + Ubiquinone-9  (cytosol)
   Genes: TRUNC_050__k141_20443_12

4. 5-demethylubiquinone-8 methyltransferase, EC 2.1.1.64
   S-Adenosyl-L-methionine + 2-Octaprenyl-3-methyl-5-hydroxy-6-methoxy-1,4-benzoquinol <=> H+ + S-Adenosyl-homocysteine + Ubiquinol-8  (cytosol)
   Genes: TRUNC_050__k141_20443_12

5. 3-demethylubiquinone-9 3-o-methyltransferase, EC 2.1.1.64
   S-Adenosyl-L-methionine + 2-Octaprenyl-3-methyl-5-hydroxy-6-methoxy-1,4-benzoquinone <=> H+ + S-Adenosyl-homocysteine + Ubiquinone-8  (cytosol)
   Genes: TRUNC_050__k141_20443_12

6. S-adenosyl-L-methionine:3-polyprenylcatechol 1-O-methyltransferase, EC 2.1.1.222
   S-Adenosyl-L-methionine + 3-Polyprenylcatechol <=> H+ + S-Adenosyl-homocysteine + 2-Polyprenyl-6-methoxyphenol  (cytosol)
   Genes: TRUNC_050__k141_20443_12

7. R08781, EC 2.1.1.64
   S-Adenosyl-L-methionine + 2-Polyprenyl-3-methyl-5-hydroxy-6-methoxy-1,4-benzoquinone <=> H+ + S-Adenosyl-homocysteine + Q  (cytosol)
   Genes: TRUNC_050__k141_20443_12

8. rxn03397_c0, EC 2.1.1.201
   S-Adenosyl-L-methionine + 2-Octaprenyl-6-methoxy-1,4-benzoquinone => H+ + S-Adenosyl-homocysteine + 2-Octaprenyl-3-methyl-6-methoxy-1,4-benzoquinone  (cytosol)
   Genes: TRUNC_050__k141_40894_32

9. all-trans-octaprenyl-diphosphate:4-hydroxybenzoate 3-octaprenyltransferase, EC 2.5.1.39
   4-Hydroxybenzoate + Farnesylfarnesylgeraniol => H+ + PPi + 3-Octaprenyl-4-hydroxybenzoate  (cytosol)

10. 3-octaprenyl-4-hydroxybenzoate carboxy-lyase, EC 4.1.1.98
   H+ + 3-Octaprenyl-4-hydroxybenzoate => CO2 + 2-Octaprenylphenol  (cytosol)

11. rxn03394, EC 1.14.13.240
   H+ + O2 + NADPH + 2-Octaprenylphenol => H2O + NADP + 2-Octaprenyl-6-hydroxyphenol  (cytosol)
   Genes: TRUNC_050__k141_50134_10

12. rxn03894, EC 2.5.1.39
   4-Hydroxybenzoate + all-trans-Hexaprenyl diphosphate => H+ + PPi + 3-Hexaprenyl-4-hydroxybenzoate  (cytosol)

13. solanesyl-diphosphate:4-hydroxybenzoate nonaprenyltransferase, EC 2.5.1.39
   4-Hydroxybenzoate + Solanesyl diphosphate => H+ + PPi + Nonaprenyl-4-hydroxybenzoate  (cytosol)

14. 2-Octaprenyl-6-methoxy-benzoquinol methylase, EC 2.1.1.201
   S-Adenosyl-L-methionine + 2-Octaprenyl-6-methoxy-1,4-benzoquinol => H+ + S-Adenosyl-homocysteine + 2-Octaprenyl3-methyl-6-methoxy- 1,4-benzoquinol  (cytosol)
   Genes: TRUNC_050__k141_40894_32

15. R08774, EC 2.1.1.201
   S-Adenosyl-L-methionine + 2-Polyprenyl-6-methoxy-1,4-benzoquinone => H+ + S-Adenosyl-homocysteine + 2-Polyprenyl-3-methyl-6-methoxy-1,4-benzoquinone  (cytosol)
   Genes: TRUNC_050__k141_40894_32

Subsystem: ubiquinol-8 biosynthesis (prokaryotic)